Model Exported from COBRA Toolbox (emilpaulitz/PCM): Lysine biosynthesis
Organism: an organism or community that the file does not name
8 reactions and 7 genes.

- Adenosine 5-triphosphate + Aspartate → Adenosine 5-diphosphate + Aspartyl-4-phosphate in the chloroplast. ATP:L-aspartate 4-phosphotransferase (EC 2.7.2.4), encoded by ATZin9_1G37800 or ATZin9_3G11120 or ATZin9_5G21120.
- NADP+ + Orthophosphate + Aspartate 4-semialdehyde ⇌ NADPH + H+, proton + Aspartyl-4-phosphate in the chloroplast. L-Aspartate-4-semialdehyde:NADP+ oxidoreductase (phosphorylating) (EC 1.2.1.11), no gene assigned.
- NAD+ + Homoserine ⇌ NADH + H+, proton + Aspartate 4-semialdehyde in the chloroplast. L-Homoserine:NAD+ oxidoreductase (EC 1.1.1.3), encoded by ATZin9_1G37800.
- NADP+ + Homoserine ⇌ NADPH + H+, proton + Aspartate 4-semialdehyde in the chloroplast. L-homoserine:NADP+ oxidoreductase (EC 1.1.1.3), encoded by ATZin9_1G37800.
- H2O, water + NAD+ + 2,3,4,5-Tetrahydrodipicolinate ⇌ NADH + H+, proton + (2S,4S)-4-Hydroxy-2,3,4,5-tetrahydrodipicolinate in the chloroplast. 2,3,4,5-tetrahydrodipicolinate:NAD+ 4-oxidoreductase (EC 1.17.1.8), encoded by ATZin9_2G44120 or ATZin9_3G54860.
- H2O, water + NADP+ + 2,3,4,5-Tetrahydrodipicolinate ⇌ NADPH + H+, proton + (2S,4S)-4-Hydroxy-2,3,4,5-tetrahydrodipicolinate in the chloroplast. 2,3,4,5-tetrahydrodipicolinate:NADP+ 4-oxidoreductase (EC 1.17.1.8), encoded by ATZin9_2G44120 or ATZin9_3G54860.
- alpha-Ketoglutarate, 2-Oxoglutarate + Diaminopimelate ⇌ H2O, water + Glutamate + H+, proton + 2,3,4,5-Tetrahydrodipicolinate in the chloroplast. LL-2,6-diaminoheptanedioate:2-oxoglutarate aminotransferase (EC 2.6.1.83), encoded by ATZin9_4G41060.
- Diaminopimelate ⇌ meso-Diaminopimelate in the chloroplast. LL-2,6-Diaminoheptanedioate 2-epimerase (EC 5.1.1.7), encoded by ATZin9_3G48910.